One subsystem of GCA_000026225.1 (dienerlab/2026_strain_course), a genome-scale metabolic model of an organism or community that the file does not name: 5 reactions and 8 genes.

1. N-Acetyl-D-glucosamine-6-phosphate amidohydrolase, EC 3.5.1.25
   H2O + N-Acetyl-D-glucosamine 6-phosphate -> Acetate + D-Glucosamine phosphate  (cytosol)
   Genes: CU928158_2_2309 or CU928158_2_4124

2. N-Acetyl-D-galactosamine 6-phosphate amidohydrolase, EC 3.5.1.25
   H2O + N-Acetyl-D-galactosamine 6-phosphate <-> Acetate + D-Galactosamine 6-phosphate  (cytosol)
   Genes: CU928158_2_2309 or CU928158_2_4124

3. rxn11877, EC 5.3.1.-
   H2O + D-Galactosamine 6-phosphate -> H+ + NH3 + D-Tagatose 6-phosphate  (cytosol)
   Genes: CU928158_2_2309 or CU928158_2_4118 or CU928158_2_4123

4. ATP:D-tagatose-6-phosphate 1-phosphotransferase, EC 2.7.1.11
   ATP + D-Tagatose 6-phosphate -> H+ + ADP + D-Tagatose 1,6-biphosphate  (cytosol)
   Genes: CU928158_2_1255 or CU928158_2_3643

5. D-tagatose 1,6-bisphosphate D-glyceraldehyde-3-phosphate-lyase (glycerone-phosphate-forming), EC 4.1.2.40
   D-Tagatose 1,6-biphosphate <-> Glycerone-phosphate + Glyceraldehyde3-phosphate  (cytosol)
   Genes: CU928158_2_4122 and CU928158_2_4129

Subsystem: D-galactosamine and N-acetyl-D-galactosamine degradation